One carbon pool by folate in Lactobacillus crispatus
Subsystem of Lactobacillus crispatus 125-2-CHN (Tjmoutinho/Lactobacillus), a genome-scale metabolic model of Lactobacillus crispatus. It holds 8 reactions and 5 genes.
The model file names no subsystems; reactions are grouped by the subsystem or pathway that their identifiers have in BiGG, VMH, KEGG or MetaCyc, so a group may be only a fragment of its pathway.

1. 5,10-methylenetetrahydrofolate:NADP+ oxidoreductase (rxn00907_c), EC 1.5.1.5
   NADP + 5-10-Methylenetetrahydrofolate <-> NADPH + 5-10-Methenyltetrahydrofolate  (cytosol)
   Genes: 575595_._3_._peg_._560 and 575595_._3_._peg_._560

2. 5,10-Methenyltetrahydrofolate 5-hydrolase(decyclizing) (rxn01211_c), EC 3.5.4.9
   H2O + 5-10-Methenyltetrahydrofolate <-> H+ + 10-Formyltetrahydrofolate  (cytosol)
   Genes: 575595_._3_._peg_._347 or (575595_._3_._peg_._560 and 575595_._3_._peg_._560)

3. Formate:tetrahydrofolate ligase (ADP-forming) (rxn00690_c), EC 6.3.4.3
   ATP + Formate + Tetrahydrofolate <-> ADP + Phosphate + 10-Formyltetrahydrofolate  (cytosol)
   Genes: 575595_._3_._peg_._347

4. 5-Formyltetrahydrofolate:L-glutamate N-formiminotransferase (rxn02283_c), EC 2.1.2.5
   L-Glutamate + 5-Formyltetrahydrofolate <-> H+ + Tetrahydrofolate + N-Formyl-L-glutamate  (cytosol)
   Genes: 575595_._3_._peg_._550

5. 5,6,7,8-Tetrahydrofolate:NADP+ oxidoreductase (rxn00686_c), EC 1.5.1.3
   NADP + Tetrahydrofolate <-> NADPH + H+ + Dihydrofolate  (cytosol)
   Genes: 575595_._3_._peg_._132

6. Dihydrofolate:NADP+ oxidoreductase (rxn01602_c), EC 1.5.1.3
   NADP + Dihydrofolate <-> NADPH + H+ + Folate  (cytosol)
   Genes: 575595_._3_._peg_._132

7. 5-Formyltetrahydrofolate cyclo-ligase (ADP-forming) (rxn01653_c), EC 6.3.3.2
   ATP + 5-Formyltetrahydrofolate -> ADP + Phosphate + 5-10-Methenyltetrahydrofolate  (cytosol)
   Genes: 575595_._3_._peg_._760

8. 5-methyltetrahydrofolate:NADP+ oxidoreductase (rxn00910_c), EC 1.5.1.20
   NADPH + H+ + 5-10-Methylenetetrahydrofolate -> NADP + 5-Methyltetrahydrofolate  (cytosol)